# Cardiolipin Biosynthesis CL(18:2(9Z,12Z)/18:1(9Z)/18:1(9Z)/22:5(7Z,10Z,13Z,16Z,19Z)) (PW300856)

Organism: Mus musculus
Category: Metabolic
Propagated by homology from PW219145

## Summary
Cardiolipin (CL) is an important component of the inner mitochondrial membrane where it constitutes about 20% of the total lipid composition. It is essential for the optimal function of numerous enzymes that are involved in mitochondrial energy metabolism (Wikipedia). Cardiolipin biosynthesis occurs mainly in the mitochondria, but there also exists an alternative synthesis route for CDP-diacylglycerol that takes place in the endoplasmic reticulum. This second route may supplement this pathway. All membrane-localized enzymes are coloured dark green in the image. First, dihydroxyacetone phosphate (or glycerone phosphate) from glycolysis is used by the cytosolic enzyme glycerol-3-phosphate dehydrogenase [NAD(+)] to synthesize sn-glycerol 3-phosphate. Second, the mitochondrial outer membrane enzyme glycerol-3-phosphate acyltransferase esterifies an acyl-group to the sn-1 position of sn-glycerol 3-phosphate to form 1-acyl-sn-glycerol 3-phosphate (lysophosphatidic acid or LPA). Third, the enzyme 1-acyl-sn-glycerol-3-phosphate acyltransferase converts LPA into phosphatidic acid (PA or 1,2-diacyl-sn-glycerol 3-phosphate) by esterifying an acyl-group to the sn-2 position of the glycerol backbone. PA is then transferred to the inner mitochondrial membrane to continue cardiolipin synthesis. Fourth, magnesium-dependent phosphatidate cytidylyltransferase catalyzes the conversion of PA into CDP-diacylglycerol. Fifth, CDP-diacylglycerol--glycerol-3-phosphate 3-phosphatidyltransferase synthesizes phosphatidylglycerophosphate (PGP). Sixth, phosphatidylglycerophosphatase and protein-tyrosine phosphatase dephosphorylates PGP to form phosphatidylglycerol (PG). Last, cardiolipin synthase catalyzes the synthesis of cardiolipin by transferring a phosphatidyl group from a second CDP-diacylglycerol to PG. It requires a divalent metal cation cofactor.

## Proteins
Glycerol-3-phosphate dehydrogenase [NAD(+)], cytoplasmic (Gpd1, P13707); Glycerol-3-phosphate dehydrogenase [NAD(+)], cytoplasmic (Gpd1, Q5DTS5); 1-Acyl-sn-glycerol-3-phosphate acyltransferase epsilon (Agpat5, Q9D1E8); 1-acyl-sn-glycerol-3-phosphate acyltransferase epsilon (Agpat5, Q8CGN6); Phosphatidate cytidylyltransferase 2 (Cds2, Q99L43); Phosphatidate cytidylyltransferase 2 (Cds2, Q6NSU1); CDP-diacylglycerol--glycerol-3-phosphate 3-phosphatidyltransferase, mitochondrial (Pgs1, Q8BHF7); CDP-diacylglycerol--glycerol-3-phosphate 3-phosphatidyltransferase, mitochondrial (Pgs1, Q8R4R7); Phosphatidylglycerophosphatase and protein-tyrosine phosphatase 1 (Ptpmt1, Q66GT5); Phosphatidylglycerophosphatase and protein-tyrosine phosphatase 1 (Ptpmt1, Q9D622); Glycerol-3-phosphate acyltransferase; Cardiolipin synthase

## Genes in the diagram
Gpam, Crls1

## Metabolites
CDP-DG(18:1(9Z)/22:5(7Z,10Z,13Z,16Z,19Z)); CDP-DG(18:2(9Z,12Z)/18:1(9Z)); Coenzyme A; Cytidine monophosphate; Cytidine triphosphate; Dihydroxyacetone phosphate; Glycerol 3-phosphate; Hydrogen Ion; Linoleoyl-CoA; LysoPA(18:2(9Z,12Z)/0:0); NAD; NADH; Oleoyl-CoA; PA(18:2(9Z,12Z)/18:1(9Z)); PG(16:0/16:0); PGP(18:2(9Z,12Z)/18:1(9Z)); Phosphate; Pyrophosphate; Water

## Reactions among these elements
1. Dihydroxyacetone phosphate + NADH => Glycerol 3-phosphate + NAD; catalyst: Glycerol-3-phosphate dehydrogenase [NAD(+)], cytoplasmic (Gpd1)
2. Linoleoyl-CoA + Glycerol 3-phosphate => Coenzyme A + LysoPA(18:2(9Z,12Z)/0:0); catalyst: Glycerol-3-phosphate acyltransferase (Gpam), glycerol-3-phosphate acyltransferase
3. LysoPA(18:2(9Z,12Z)/0:0) + Oleoyl-CoA => PA(18:2(9Z,12Z)/18:1(9Z)) + Coenzyme A; catalyst: 1-Acyl-sn-glycerol-3-phosphate acyltransferase epsilon (Agpat5)
4. Cytidine triphosphate + PA(18:2(9Z,12Z)/18:1(9Z)) => Pyrophosphate + CDP-DG(18:2(9Z,12Z)/18:1(9Z)); catalyst: Phosphatidate cytidylyltransferase 2 (Cds2)
5. CDP-DG(18:2(9Z,12Z)/18:1(9Z)) + Glycerol 3-phosphate => PGP(18:2(9Z,12Z)/18:1(9Z)) + Cytidine monophosphate; catalyst: CDP-diacylglycerol--glycerol-3-phosphate 3-phosphatidyltransferase, mitochondrial (Pgs1)